Organism: Escherichia coli str. K-12 substr. DH10B
Category: Metabolite Pathway / Metabolic

Summary
The metabolism of pyrimidines begins with L-glutamine interacting with water molecule and a hydrogen carbonate through an ATP driven carbamoyl phosphate synthetase resulting in a hydrogen ion, an ADP, a phosphate, an L-glutamic acid and a carbamoyl phosphate. The latter compound interacts with an L-aspartic acid through a aspartate transcarbamylase resulting in a phosphate, a hydrogen ion and a N-carbamoyl-L-aspartate. The latter compound interacts with a hydrogen ion through a dihydroorotase resulting in the release of a water molecule and a 4,5-dihydroorotic acid. This compound interacts with an ubiquinone-1 through a dihydroorotate dehydrogenase, type 2 resulting in a release of an ubiquinol-1 and an orotic acid. The orotic acid then interacts with a phosphoribosyl pyrophosphate through a orotate phosphoribosyltransferase resulting in a pyrophosphate and an orotidylic acid. The latter compound then interacts with a hydrogen ion through an orotidine-5 '-phosphate decarboxylase, resulting in an release of carbon dioxide and an Uridine 5' monophosphate. The Uridine 5' monophosphate process to get phosphorylated by an ATP driven UMP kinase resulting in the release of an ADP and an Uridine 5--diphosphate. Uridine 5-diphosphate can be metabolized in multiple ways in order to produce a Deoxyuridine triphosphate. 1.-Uridine 5-diphosphate interacts with a reduced thioredoxin through a ribonucleoside diphosphate reductase 1 resulting in the release of a water molecule and an oxidized thioredoxin and an dUDP. The dUDP is then phosphorylated by an ATP through a nucleoside diphosphate kinase resulting in the release of an ADP and a DeoxyUridine triphosphate. 2.-Uridine 5-diphosphate interacts with a reduced NrdH glutaredoxin-like protein through a Ribonucleoside-diphosphate reductase 1 resulting in a release of a water molecule, an oxidized NrdH glutaredoxin-like protein and a dUDP. The dUDP is then phosphorylated by an ATP through a nucleoside diphosphate kinase resulting in the release of an ADP and a DeoxyUridine triphosphate. 3.-Uridine 5-diphosphate is phosphorylated by an ATP-driven nucleoside diphosphate kinase resulting in an ADP and an Uridinetriphosphate. The latter compound interacts with a reduced flavodoxin through ribonucleoside-triphosphate reductase resulting in the release of an oxidized flavodoxin, a water molecule and a Deoxyuridine triphosphate 4.-Uridine 5-diphosphate is phosphorylated by an ATP-driven nucleoside diphosphate kinase resulting in an ADP and an Uridinetriphosphate The uridine triphosphate interacts with a L-glutamine and a water molecule through an ATP driven CTP synthase resulting in an ADP, a phosphate, a hydrogen ion, an L-glutamic acid and a cytidine triphosphate. The cytidine triphosphate interacts with a reduced flavodoxin through a ribonucleoside-triphosphate reductase resulting in the release of a water molecule, an oxidized flavodoxin and a dCTP. The dCTP interacts with a water molecule and a hydrogen ion through a dCTP deaminase resulting in a release of an ammonium molecule and a Deoxyuridine triphosphate. 5.-Uridine 5-diphosphate is phosphorylated by an ATP-driven nucleoside diphosphate kinase resulting in an ADP and an Uridinetriphosphate The uridine triphosphate interacts with a L-glutamine and a water molecule through an ATP driven CTP synthase resulting in an ADP, a phosphate, a hydrogen ion, an L-glutamic acid and a cytidine triphosphate. The cytidine triphosphate then interacts spontaneously with a water molecule resulting in the release of a phosphate, a hydrogen ion and a CDP. The CDP then interacts with a reduced NrdH glutaredoxin-like protein through a ribonucleoside-diphosphate reductase 2 resulting in the release of a water molecule, an oxidized NrdH glutaredoxin-like protein and a dCDP. The dCDP is then phosphorylated through an ATP driven nucleoside diphosphate kinase resulting in an ADP and a dCTP. The dCTP interacts with a water molecule and a hydrogen ion through a dCTP deaminase resulting in a release of an ammonium molecule and a Deoxyuridine triphosphate. 6.-Uridine 5-diphosphate is phosphorylated by an ATP-driven nucleoside diphosphate kinase resulting in an ADP and an Uridinetriphosphate The uridine triphosphate interacts with a L-glutamine and a water molecule through an ATP driven CTP synthase resulting in an ADP, a phosphate, a hydrogen ion, an L-glutamic acid and a cytidine triphosphate. The cytidine triphosphate then interacts spontaneously with a water molecule resulting in the release of a phosphate, a hydrogen ion and a CDP. The CDP interacts with a reduced thioredoxin through a ribonucleoside diphosphate reductase 1 resulting in a release of a water molecule, an oxidized thioredoxin and a dCDP. The dCDP is then phosphorylated through an ATP driven nucleoside diphosphate kinase resulting in an ADP and a dCTP. The dCTP interacts with a water molecule and a hydrogen ion through a dCTP deaminase resulting in a release of an ammonium molecule and a Deoxyuridine triphosphate. The deoxyuridine triphosphate then interacts with a water molecule through a nucleoside triphosphate pyrophosphohydrolase resulting in a release of a hydrogen ion, a phosphate and a dUMP. The dUMP then interacts with a methenyltetrahydrofolate through a thymidylate synthase resulting in a dihydrofolic acid and a 5-thymidylic acid. Then 5-thymidylic acid is then phosphorylated through a nucleoside diphosphate kinase resulting in the release of an ADP and thymidine 5'-triphosphate.

References
PMID 6308632, PMID 6377309, PMID 1630901, PMID 6330744

Pathway: Pyrimidine Metabolism (SMP0457226)